# Teichoic acid biosynthesis - Lacticaseibacillus rhamnosus LOCK900
KEGG pathway lro00552
Organism: Lacticaseibacillus rhamnosus LOCK900 (Prokaryotes > Bacteria > Bacilli > Lacticaseibacillus)
Genes are placed on KEGG's reference pathway by orthology. The organism may not use every step.
Class: Metabolism > Glycan biosynthesis and metabolism

Teichoic acids (TAs) are a class of cell surface glycopolymers found in the cell wall of Gram-positive bacteria. They are anionic polymers consisting of glycerol phosphate (GroP) or ribitol phosphate (RboP) repeat units linked by phosphodiester bonds. There are two types of teichoic acids: wall teichoic acid (WTA), which is attached to peptidoglycan by a disaccharide linkage unit, and lipoteichoic acid (LTA), which is attached to the plasma membrane by the Glc-DAG anchor. The repat units of both WTA and LTA may further be modified by glycosyl residues and/or D-alanine esters, generating structural variations.

Reactions:
- di-trans,poly-cis-Undecaprenyl diphosphate => di-trans,poly-cis-Undecaprenyl phosphate. di-trans,poly-cis-Undecaprenyl diphosphate + H2O <=> di-trans,poly-cis-Undecaprenyl phosphate + Orthophosphate (R05627, EC 3.6.1.27). Catalysed by undecaprenyl-diphosphatase: LOCK900_0832.
- D-Alanine + (DAG)1 (Glc)2 (GlcNAc)1 (Gro)2 (*)1 (P)2 => (Ala)1 (DAG)1 (Glc)2 (GlcNAc)1 (Gro)2 (*)1 (P)2. ATP + D-Alanine + G13185 <=> AMP + Diphosphate + G13186 (R12812, EC 6.1.1.13). Catalysed by D-alanine--poly(phosphoribitol) ligase subunit 1: LOCK900_0723; membrane protein involved in D-alanine export: LOCK900_0724; D-alanine transfer protein: LOCK900_0726; D-alanine--poly(phosphoribitol) ligase subunit 2: LOCK900_0725.
- D-Alanine + (DAG)1 (Gal)2 (Glc)1 (Gro)2 (*)1 (P)2 => (Ala)1 (DAG)1 (Gal)2 (Glc)1 (Gro)2 (*)1 (P)2. ATP + D-Alanine + G13192 <=> AMP + Diphosphate + G13193 (R12904, EC 6.1.1.13). Catalysed by D-alanine--poly(phosphoribitol) ligase subunit 1: LOCK900_0723; membrane protein involved in D-alanine export: LOCK900_0724; D-alanine transfer protein: LOCK900_0726; D-alanine--poly(phosphoribitol) ligase subunit 2: LOCK900_0725.
- PolyGroP-WTA + UDP-D-glucose => alpha-Glycosylated WTA. n UDP-D-glucose + PolyGroP-WTA <=> n UDP + alpha-Glycosylated WTA (R12862, EC 2.4.1.52). Catalysed by poly(glycerol-phosphate) alpha-glucosyltransferase: LOCK900_0327, LOCK900_0328, LOCK900_1529, LOCK900_1530, LOCK900_2247, LOCK900_2248.
- D-Alanine + alpha-Glycosylated WTA => (Ala)1 (Glc)1 (GlcNAc)1 (Gro)2 (ManNAc)1 (*)1 (P)2 (PP-Und)1. ATP + D-Alanine + alpha-Glycosylated WTA <=> AMP + Diphosphate + G13180 (R12863, EC 6.1.1.13). Catalysed by D-alanine--poly(phosphoribitol) ligase subunit 1: LOCK900_0723; membrane protein involved in D-alanine export: LOCK900_0724; D-alanine transfer protein: LOCK900_0726; D-alanine--poly(phosphoribitol) ligase subunit 2: LOCK900_0725.
- D-Alanine + beta-Glycosylated WTA => (Ala)1 (Glc)1 (GlcNAc)1 (Gro)1 (ManNAc)1 (Rib-ol)2 (*)1 (P)3 (PP-Und)1. ATP + D-Alanine + beta-Glycosylated WTA <=> AMP + Diphosphate + G13171 (R12867, EC 6.1.1.13). Catalysed by D-alanine--poly(phosphoribitol) ligase subunit 1: LOCK900_0723; membrane protein involved in D-alanine export: LOCK900_0724; D-alanine transfer protein: LOCK900_0726; D-alanine--poly(phosphoribitol) ligase subunit 2: LOCK900_0725.
- D-Alanine + alpha-O-GlcNAcylated WTA => (Ala)1 (GlcNAc)2 (Gro)2 (ManNAc)1 (Rib-ol)1 (*)1 (P)3 (PP-Und)1. ATP + D-Alanine + alpha-O-GlcNAcylated WTA <=> AMP + Diphosphate + G13175 (R12871, EC 6.1.1.13). Catalysed by D-alanine--poly(phosphoribitol) ligase subunit 1: LOCK900_0723; membrane protein involved in D-alanine export: LOCK900_0724; D-alanine transfer protein: LOCK900_0726; D-alanine--poly(phosphoribitol) ligase subunit 2: LOCK900_0725.
- D-Alanine + beta-O-GlcNAcylated WTA => (Ala)1 (GlcNAc)2 (Gro)2 (ManNAc)1 (Rib-ol)1 (*)1 (P)3 (PP-Und)1. ATP + D-Alanine + beta-O-GlcNAcylated WTA <=> AMP + Diphosphate + G13177 (R12873, EC 6.1.1.13). Catalysed by D-alanine--poly(phosphoribitol) ligase subunit 1: LOCK900_0723; membrane protein involved in D-alanine export: LOCK900_0724; D-alanine transfer protein: LOCK900_0726; D-alanine--poly(phosphoribitol) ligase subunit 2: LOCK900_0725.
- D-Alanine + (GlcNAc)2 (Gro)2 (ManNAc)1 (Rib-ol)1 (*)1 (P)3 (PP-Und)1 => (Ala)1 (GlcNAc)2 (Gro)2 (ManNAc)1 (Rib-ol)1 (*)1 (P)3 (PP-Und)1. ATP + D-Alanine + G13178 <=> AMP + Diphosphate + G13179 (R12875, EC 6.1.1.13). Catalysed by D-alanine--poly(phosphoribitol) ligase subunit 1: LOCK900_0723; membrane protein involved in D-alanine export: LOCK900_0724; D-alanine transfer protein: LOCK900_0726; D-alanine--poly(phosphoribitol) ligase subunit 2: LOCK900_0725.
- Phosphatidylglycerol + Glc2-DAG => GroP-Glc2DAG. Phosphatidylglycerol + Glc2-DAG <=> 1,2-Diacyl-sn-glycerol + GroP-Glc2DAG (R12900, EC 2.7.8.20). Catalysed by lipoteichoic acid synthase: LOCK900_0792, LOCK900_1048.
- Phosphatidylglycerol + GroP-Glc2DAG => Polyglycerolphosphate lipoteichoic acid. n Phosphatidylglycerol + GroP-Glc2DAG <=> n 1,2-Diacyl-sn-glycerol + Polyglycerolphosphate lipoteichoic acid (R12901). Catalysed by lipoteichoic acid synthase: LOCK900_0792, LOCK900_1048.
- UDP-D-glucose + 1,2-Diacyl-sn-glycerol => alpha-Glc-DAG. UDP-D-glucose + 1,2-Diacyl-sn-glycerol <=> UDP + alpha-Glc-DAG (R12902, EC 2.4.1.337). Catalysed by 1,2-diacylglycerol 3-alpha-glucosyltransferase: LOCK900_0787.
- UDP-D-galactose + alpha-Glc-DAG => GalGlc-DAG. UDP-D-galactose + alpha-Glc-DAG <=> UDP + GalGlc-DAG (R12903, EC 2.4.1.-). Catalysed by 1,2-diacylglycerol-3-alpha-glucose alpha-1,2-galactosyltransferase: LOCK900_0788.
- Phosphatidylglycerol + GroP-Gal-Glc-DAG => Polyglycerolphosphate lipoteichoic acid. n Phosphatidylglycerol + GroP-Gal-Glc-DAG <=> n 1,2-Diacyl-sn-glycerol + Polyglycerolphosphate lipoteichoic acid (R12813). Catalysed by lipoteichoic acid synthase: LOCK900_0792, LOCK900_1048.

Other genes on the map:
- LOCK900_0269: Cell envelope-associated transcriptional attenuator LytR-CpsA-Psr [K01005; EC 2.7.8.-]
- LOCK900_1987: Cell envelope-associated transcriptional attenuator LytR-CpsA-Psr [K01005; EC 2.7.8.-]
- LOCK900_2204: Cell envelope-associated transcriptional attenuator LytR-CpsA-Psr [K01005; EC 2.7.8.-]
